Pathway: beta-Lactam resistance - Mycobacterium tuberculosis CCDC5180
KEGG pathway mtl01501
Organism: Mycobacterium tuberculosis CCDC5180 (Prokaryotes > Bacteria > Actinomycetota > Mycobacterium)
Genes are placed on KEGG's reference pathway by orthology. The organism may not use every step.
Class: Human Diseases > Drug resistance: antimicrobial

Interactions and regulation (reference wiring, genes placed by orthology):
* Key: -> activation, -| inhibition, => induced expression, =| repressed expression, --- binding, -+- dissociation, ..> indirect effect, -/- lost interaction, ... state change.
* CCDC5180_1888 [penP] -| beta-Lactam antibiotics
* beta-Lactam antibiotics -| CCDC5180_1974 [ftsI]
* beta-Lactam antibiotics -> CCDC5180_3346 [oppA] group (CCDC5180_3346 [oppA], CCDC5180_3345 [oppB], CCDC5180_3344 [oppC], CCDC5180_3343 [oppF]) (indirect effect)
* beta-Lactam antibiotics -> CCDC5180_1681 [blaR1]
* CCDC5180_3346 [oppA] group -> CCDC5180_0220 [nagZ] (indirect effect)

Genes:
* CCDC5180_0220: putative lipoprotein [K01207; EC 3.2.1.52]
* CCDC5180_3346: periplasmic dipeptide-binding lipoprotein dppA [K15580]
* CCDC5180_3345: peptide ABC transporter transmembrane protein [K15581]
* CCDC5180_3344: dipeptide-transport integral membrane protein ABC transporter dppC [K15582]
* CCDC5180_3343: dipeptide-transport ATP-binding protein ABC transporter dppD [K10823]
* CCDC5180_1681: hypothetical protein [K02172]
* CCDC5180_1888: class A BETA-lactamase BLAC [K17836; EC 3.5.2.6]
* CCDC5180_1974: penicillin-binding membrane protein pbpB [K03587; EC 3.4.16.4]
